Peptide metabolism in Escherichia coli P0302293 7
Subsystem of AGORA2 Escherichia coli P0302293 7, a genome-scale metabolic model of Escherichia coli P0302293 7, version 2.01. It holds 18 reactions and 8 genes.

1. Hydrolysis of L-alanyl-L-aspartate, EC 3.4.11.23
   L-alanyl-L-aspartate + Water <-> L-alanine + L-aspartate  (cytosol)
   Genes: ECP03022937_RS00825 or ECP03022937_RS23710 or ECP03022937_RS13405 or ECP03022937_RS05075 or ECP03022937_RS01135 or ECP03022937_RS04540 or ECP03022937_RS14205 or (ECP03022937_RS24340 or ECP03022937_RS04540)

2. Hydrolysis of L-alanyl-L-glutamine, EC 3.4.11.23
   L-alanyl-L-glutamine + Water <-> L-alanine + L-glutamine  (cytosol)
   Genes: ECP03022937_RS00825 or ECP03022937_RS23710 or ECP03022937_RS13405 or ECP03022937_RS05075 or ECP03022937_RS01135 or ECP03022937_RS04540 or ECP03022937_RS14205 or (ECP03022937_RS24340 or ECP03022937_RS04540)

3. Hydrolysis of L-alanyl-L-glutamate, EC 3.4.11.23
   L-alanyl-L-glutamate + Water <-> L-alanine + L-glutamate  (cytosol)
   Genes: ECP03022937_RS00825 or ECP03022937_RS23710 or ECP03022937_RS13405 or ECP03022937_RS05075 or ECP03022937_RS01135 or ECP03022937_RS04540 or ECP03022937_RS14205 or (ECP03022937_RS04540 or ECP03022937_RS24340)

4. Hydrolysis of L-alanylglycine, EC 3.4.11.23
   L-alanylglycine + Water <-> L-alanine + Glycine  (cytosol)
   Genes: ECP03022937_RS00825 or ECP03022937_RS23710 or ECP03022937_RS13405 or ECP03022937_RS05075 or ECP03022937_RS01135 or ECP03022937_RS04540 or ECP03022937_RS14205 or (ECP03022937_RS24340 or ECP03022937_RS04540)

5. Hydrolysis of L-alanyl-L-histidine, EC 3.4.11.23
   L-alanyl-L-histidine + Water <-> L-alanine + L-histidine  (cytosol)
   Genes: ECP03022937_RS00825 or ECP03022937_RS23710 or ECP03022937_RS13405 or ECP03022937_RS05075 or ECP03022937_RS01135 or ECP03022937_RS04540 or ECP03022937_RS14205 or (ECP03022937_RS04540 or ECP03022937_RS24340)

6. Hydrolysis of L-alanyl-L-leucine, EC 3.4.11.23
   L-alanyl-L-leucine + Water <-> L-alanine + L-leucine  (cytosol)
   Genes: ECP03022937_RS00825 or ECP03022937_RS23710 or ECP03022937_RS13405 or ECP03022937_RS05075 or ECP03022937_RS01135 or ECP03022937_RS04540 or ECP03022937_RS14205 or (ECP03022937_RS04540 or ECP03022937_RS24340)

7. Hydrolysis of L-alanyl-L-threonine, EC 3.4.11.23
   L-alanyl-L-threonine + Water <-> L-alanine + L-threonine  (cytosol)
   Genes: ECP03022937_RS00825 or ECP03022937_RS23710 or ECP03022937_RS13405 or ECP03022937_RS05075 or ECP03022937_RS01135 or ECP03022937_RS04540 or ECP03022937_RS14205 or (ECP03022937_RS24340 or ECP03022937_RS04540)

8. Hydrolysis of L-methionyl-L-alanine, EC 3.4.11.23
   Water + L-methionyl-L-alanine <-> L-alanine + L-methionine  (cytosol)
   Genes: ECP03022937_RS00825 or ECP03022937_RS23710 or ECP03022937_RS13405 or ECP03022937_RS05075 or ECP03022937_RS01135 or ECP03022937_RS04540 or ECP03022937_RS14205 or (ECP03022937_RS24340 or ECP03022937_RS04540)

9. Hydrolysis of Glycyl-L-methionine, EC 3.4.11.23
   Glycyl-L-methionine + Water <-> Glycine + L-methionine  (cytosol)
   Genes: ECP03022937_RS00825 or ECP03022937_RS23710 or ECP03022937_RS13405 or ECP03022937_RS05075 or ECP03022937_RS01135 or ECP03022937_RS04540 or ECP03022937_RS14205 or (ECP03022937_RS24340 or ECP03022937_RS04540)

10. Hydrolysis of Glycyl-L-asparagine, EC 3.4.11.23
   Glycyl-L-asparagine + Water <-> L-asparagine + Glycine  (cytosol)
   Genes: ECP03022937_RS00825 or ECP03022937_RS23710 or ECP03022937_RS13405 or ECP03022937_RS05075 or ECP03022937_RS01135 or ECP03022937_RS04540 or ECP03022937_RS14205 or (ECP03022937_RS24340 or ECP03022937_RS04540)

11. Hydrolysis of Glycyl-L-aspartate, EC 3.4.11.23
   Glycyl-L-aspartate + Water <-> L-aspartate + Glycine  (cytosol)
   Genes: ECP03022937_RS00825 or ECP03022937_RS23710 or ECP03022937_RS13405 or ECP03022937_RS05075 or ECP03022937_RS01135 or ECP03022937_RS04540 or ECP03022937_RS14205 or (ECP03022937_RS04540 or ECP03022937_RS24340)

12. Hydrolysis of Glycyl-L-glutamine, EC 3.4.11.23
   Glycyl-L-glutamine + Water <-> L-glutamine + Glycine  (cytosol)
   Genes: ECP03022937_RS00825 or ECP03022937_RS23710 or ECP03022937_RS13405 or ECP03022937_RS05075 or ECP03022937_RS01135 or ECP03022937_RS04540 or ECP03022937_RS14205 or (ECP03022937_RS24340 or ECP03022937_RS04540)

13. Hydrolysis of Glycyl-L-glutamate, EC 3.4.11.23
   Glycyl-L-glutamate + Water <-> L-glutamate + Glycine  (cytosol)
   Genes: ECP03022937_RS00825 or ECP03022937_RS23710 or ECP03022937_RS13405 or ECP03022937_RS05075 or ECP03022937_RS01135 or ECP03022937_RS04540 or ECP03022937_RS14205 or (ECP03022937_RS24340 or ECP03022937_RS04540)

14. Hydrolysis of Glycylleucine, EC 3.4.11.2
   Glycylleucine + Water <-> Glycine + L-leucine  (cytosol)
   Genes: ECP03022937_RS00825 or ECP03022937_RS23710 or ECP03022937_RS13405 or ECP03022937_RS05075 or ECP03022937_RS01135 or ECP03022937_RS04540 or ECP03022937_RS14205 or (ECP03022937_RS24340 or ECP03022937_RS04540)

15. Hydrolysis of Glycylphenylalanine, EC 3.4.11.2
   Glycylphenylalanine + Water <-> Glycine + L-phenylalanine  (cytosol)
   Genes: ECP03022937_RS00825 or ECP03022937_RS23710 or ECP03022937_RS13405 or ECP03022937_RS05075 or ECP03022937_RS01135 or ECP03022937_RS04540 or ECP03022937_RS14205 or (ECP03022937_RS24340 or ECP03022937_RS04540)

16. Hydrolysis of Prolylglycine, EC 3.4.13.18
   Glycylproline + Water <-> Glycine + L-proline  (cytosol)
   Genes: ECP03022937_RS00825 or ECP03022937_RS23710 or ECP03022937_RS13405 or ECP03022937_RS05075 or ECP03022937_RS01135 or ECP03022937_RS04540 or ECP03022937_RS14205 or (ECP03022937_RS04540 or ECP03022937_RS24340)

17. Hydrolysis of Glycyl-L-tyrosine, EC 3.4.11.23
   Glycyl-L-tyrosine + Water <-> Glycine + L-tyrosine  (cytosol)
   Genes: ECP03022937_RS00825 or ECP03022937_RS23710 or ECP03022937_RS13405 or ECP03022937_RS05075 or ECP03022937_RS01135 or ECP03022937_RS04540 or ECP03022937_RS14205 or (ECP03022937_RS04540 or ECP03022937_RS24340)

18. Gly-Cys aminopeptidase
   Gly-Cys + Water -> L-cysteine + Glycine  (cytosol)
   Genes: ECP03022937_RS00825 or ECP03022937_RS23710 or ECP03022937_RS13405 or ECP03022937_RS05075 or ECP03022937_RS01135 or ECP03022937_RS04540 or ECP03022937_RS14205 or (ECP03022937_RS04540 or ECP03022937_RS24340)

Genes: ECP03022937_RS00825, ECP03022937_RS23710, ECP03022937_RS13405, ECP03022937_RS05075, ECP03022937_RS01135, ECP03022937_RS04540, ECP03022937_RS14205, ECP03022937_RS24340